# Microbial metabolism in diverse environments - Hungateiclostridiaceae bacterium KB18
KEGG pathway ruk01120
Organism: Hungateiclostridiaceae bacterium KB18 (Prokaryotes > Bacteria > Clostridia > unclassified Oscillospiraceae)
Derived from the reference map by orthology, which does not show that the pathway is active here.
Class: Pathway map

## Phosphate acetyltransferase-acetate kinase pathway, acetyl-CoA => acetate (module M00579, complete in this genome)
1) Acetyl-CoA <=> Acetyl phosphate. Acetyl-CoA + Orthophosphate <=> CoA + Acetyl phosphate (R00230, EC 2.3.1.8). Catalysed by putative phosphotransacetylase: A4V00_00820.
2) Acetyl phosphate <=> Acetate. ATP + Acetate <=> ADP + Acetyl phosphate (R00315, EC 2.7.2.1). Catalysed by acetate kinase: A4V00_06255.

## Reductive pentose phosphate cycle (Calvin cycle) (module M00165, partly present)
1) CO2 + D-Ribulose 1,5-bisphosphate <=> 3-Phospho-D-glycerate. Reaction R00024. No gene is listed for this step.
2) 3-Phospho-D-glycerate <=> 3-Phospho-D-glyceroyl phosphate. Reaction R01512. No gene is listed for this step.
3) 3-Phospho-D-glyceroyl phosphate <=> D-Glyceraldehyde 3-phosphate. D-Glyceraldehyde 3-phosphate + Orthophosphate + NAD+ <=> 3-Phospho-D-glyceroyl phosphate + NADH + H+ (R01061, EC 1.2.1.12). Catalysed by glyceraldehyde 3-phosphate dehydrogenase (phosphorylating): A4V00_14610.
4) D-Glyceraldehyde 3-phosphate <=> Glycerone phosphate (R01015, EC 5.3.1.1). Catalysed by triosephosphate isomerase (TIM): A4V00_04645.
5) D-Glyceraldehyde 3-phosphate + Glycerone phosphate <=> D-Fructose 1,6-bisphosphate. D-Fructose 1,6-bisphosphate <=> Glycerone phosphate + D-Glyceraldehyde 3-phosphate (R01068, EC 4.1.2.13). Catalysed by fructose-bisphosphate aldolase, class II: A4V00_03510, A4V00_16635.
6) D-Fructose 1,6-bisphosphate <=> D-Fructose 6-phosphate. Reaction R00762. No gene is listed for this step.
7) D-Fructose 6-phosphate + D-Glyceraldehyde 3-phosphate <=> D-Erythrose 4-phosphate + D-Xylulose 5-phosphate (R01067, EC 2.2.1.1). Catalysed by transketolase: A4V00_01685, A4V00_01690, A4V00_05940, A4V00_05945, A4V00_16870, A4V00_16875.
8) D-Erythrose 4-phosphate + Glycerone phosphate <=> Sedoheptulose 1,7-bisphosphate. Sedoheptulose 1,7-bisphosphate <=> Glycerone phosphate + D-Erythrose 4-phosphate (R01829, EC 4.1.2.13). Catalysed by fructose-bisphosphate aldolase, class II: A4V00_03510, A4V00_16635.
9) From the product of step 7: D-Erythrose 4-phosphate + D-Fructose 6-phosphate <=> Sedoheptulose 7-phosphate + D-Glyceraldehyde 3-phosphate. Reaction R08575. No gene is listed for this step.
10) From the product of step 8: Sedoheptulose 1,7-bisphosphate <=> Sedoheptulose 7-phosphate. Reaction R01845. No gene is listed for this step.
11) Sedoheptulose 7-phosphate + D-Glyceraldehyde 3-phosphate <=> D-Ribose 5-phosphate + D-Xylulose 5-phosphate (R01641, EC 2.2.1.1). Catalysed by transketolase: A4V00_01685, A4V00_01690, A4V00_05940, A4V00_05945, A4V00_16870, A4V00_16875.
12) D-Ribose 5-phosphate <=> D-Ribulose 5-phosphate (R01056, EC 5.3.1.6). Catalysed by ribose 5-phosphate isomerase B: A4V00_17930.
13) From the product of step 11: D-Xylulose 5-phosphate <=> D-Ribulose 5-phosphate. D-Ribulose 5-phosphate <=> D-Xylulose 5-phosphate (R01529, EC 5.1.3.1). Catalysed by ribulose-phosphate 3-epimerase: A4V00_09125.
14) D-Ribulose 5-phosphate <=> D-Ribulose 1,5-bisphosphate. Reaction R01523. No gene is listed for this step.

## Pentose phosphate pathway (Pentose phosphate cycle) (module M00004, partly present)
1) beta-D-Glucose 6-phosphate <=> D-Glucono-1,5-lactone 6-phosphate. Reaction R02736 or R10907. No gene is listed for this step.
2) D-Glucono-1,5-lactone 6-phosphate <=> 6-Phospho-D-gluconate. D-Glucono-1,5-lactone 6-phosphate + H2O <=> 6-Phospho-D-gluconate (R02035, EC 3.1.1.31). Catalysed by 6-phosphogluconolactonase: A4V00_06550.
3) 6-Phospho-D-gluconate <=> D-Ribulose 5-phosphate. Reaction R01528 or R10221. No gene is listed for this step.
4) D-Ribulose 5-phosphate <=> D-Xylulose 5-phosphate. Reaction R01529 (A4V00_09125), as in step 13 of module M00165.
5) From the product of step 3: D-Ribulose 5-phosphate <=> D-Ribose 5-phosphate. Reaction R01056 (A4V00_17930), as in step 12 of module M00165.
6) D-Ribose 5-phosphate + D-Xylulose 5-phosphate <=> Sedoheptulose 7-phosphate + D-Glyceraldehyde 3-phosphate. Reaction R01641 (A4V00_01685, A4V00_01690, A4V00_05940, A4V00_05945, A4V00_16870, A4V00_16875), as in step 11 of module M00165.
7) Sedoheptulose 7-phosphate + D-Glyceraldehyde 3-phosphate <=> D-Erythrose 4-phosphate + D-Fructose 6-phosphate. Reaction R08575. No gene is listed for this step.
8) D-Erythrose 4-phosphate + D-Xylulose 5-phosphate <=> D-Fructose 6-phosphate + D-Glyceraldehyde 3-phosphate. Reaction R01067 (A4V00_01685, A4V00_01690, A4V00_05940, A4V00_05945, A4V00_16870, A4V00_16875), as in step 7 of module M00165.
9) D-Fructose 6-phosphate <=> alpha-D-Glucose 6-phosphate. alpha-D-Glucose 6-phosphate <=> D-Fructose 6-phosphate (R13199, EC 5.3.1.9). Catalysed by glucose-6-phosphate isomerase: A4V00_04770.
10) alpha-D-Glucose 6-phosphate <=> beta-D-Glucose 6-phosphate (R02739, EC 5.3.1.9). Catalysed by glucose-6-phosphate isomerase: A4V00_04770.

## Ectoine biosynthesis, aspartate => ectoine (module M00033, partly present)
1) L-Aspartate <=> 4-Phospho-L-aspartate. ATP + L-Aspartate <=> ADP + 4-Phospho-L-aspartate (R00480, EC 2.7.2.4). Catalysed by aspartate kinase: A4V00_02630.
2) 4-Phospho-L-aspartate <=> L-Aspartate 4-semialdehyde. L-Aspartate 4-semialdehyde + Orthophosphate + NADP+ <=> 4-Phospho-L-aspartate + NADPH + H+ (R02291, EC 1.2.1.11). Catalysed by aspartate-semialdehyde dehydrogenase: A4V00_18015.
3) L-Aspartate 4-semialdehyde <=> L-2,4-Diaminobutanoate. L-Glutamate + L-Aspartate 4-semialdehyde <=> 2-Oxoglutarate + L-2,4-Diaminobutanoate (R06977, EC 2.6.1.76). Catalysed by diaminobutyrate-2-oxoglutarate transaminase: A4V00_07000.
4) L-2,4-Diaminobutanoate <=> N(gamma)-Acetyldiaminobutyrate. Reaction R06978. No gene is listed for this step.
5) N(gamma)-Acetyldiaminobutyrate <=> Ectoine. Reaction R06979. No gene is listed for this step.

## Further reactions
  Acetyl-CoA <=> Malonyl-CoA. ATP + Acetyl-CoA + HCO3- <=> ADP + Orthophosphate + Malonyl-CoA (R00742, EC 6.4.1.2). Catalysed by acetyl-CoA carboxylase, biotin carboxylase subunit: A4V00_08760; acetyl-CoA carboxylase carboxyl transferase subunit alpha: A4V00_08770; acetyl-CoA carboxylase carboxyl transferase subunit beta: A4V00_08765; acetyl-CoA carboxylase biotin carboxyl carrier protein: A4V00_08750.
  Fumarate <=> (S)-Malate. (S)-Malate <=> Fumarate + H2O (R01082, EC 4.2.1.2). Catalysed by fumarate hydratase subunit alpha: A4V00_16915; fumarate hydratase subunit beta: A4V00_14585.
  2-Hydroxymuconate <=> gamma-Oxalocrotonate (R03966, EC 5.3.2.6). Catalysed by 4-oxalocrotonate tautomerase: A4V00_05565, A4V00_11960.
  Acetaldehyde <=> Acetyl-CoA. Acetaldehyde + CoA + NAD+ <=> Acetyl-CoA + NADH + H+ (R00228, EC 1.2.1.10). Catalysed by acetaldehyde dehydrogenase / alcohol dehydrogenase: A4V00_04285.
  2-Hydroxy-5-methyl-cis,cis-muconate <=> 2-Oxo-5-methyl-cis-muconate (R05389, EC 5.3.2.6). Catalysed by 4-oxalocrotonate tautomerase: A4V00_05565, A4V00_11960.
  Acetyl-CoA <=> Pyruvate. 2 Reduced ferredoxin + Acetyl-CoA + CO2 + 2 H+ <=> 2 Oxidized ferredoxin + Pyruvate + CoA (R01196, EC 1.2.7.1, 1.2.7.11). Catalysed by 2-oxoglutarate/2-oxoacid ferredoxin oxidoreductase subunit alpha: A4V00_02330; 2-oxoglutarate/2-oxoacid ferredoxin oxidoreductase subunit beta: A4V00_02325; pyruvate-ferredoxin/flavodoxin oxidoreductase: A4V00_00605.
  Acetyl-CoA <=> Pyruvate. Pyruvate + CoA + Oxidized flavodoxin <=> Acetyl-CoA + CO2 + Reduced flavodoxin (R10866, EC 1.2.8.1). Catalysed by pyruvate-ferredoxin/flavodoxin oxidoreductase: A4V00_00605.
  Pyruvate <=> Phosphoenolpyruvate. ATP + Pyruvate + Orthophosphate <=> AMP + Phosphoenolpyruvate + Diphosphate (R00206, EC 2.7.9.1). Catalysed by pyruvate, orthophosphate dikinase: A4V00_07525.
  Succinyl-CoA <=> 2-Oxoglutarate. 2 Reduced ferredoxin + Succinyl-CoA + CO2 + 2 H+ <=> 2 Oxidized ferredoxin + 2-Oxoglutarate + CoA (R01197, EC 1.2.7.11, 1.2.7.3). Catalysed by 2-oxoglutarate/2-oxoacid ferredoxin oxidoreductase subunit alpha: A4V00_02330; 2-oxoglutarate/2-oxoacid ferredoxin oxidoreductase subunit beta: A4V00_02325; 2-oxoglutarate ferredoxin oxidoreductase subunit delta: A4V00_02335; 2-oxoglutarate ferredoxin oxidoreductase subunit gamma: A4V00_02320.
  2-Oxoglutarate <=> Isocitrate. Isocitrate + NADP+ <=> 2-Oxoglutarate + CO2 + NADPH + H+ (R00267, EC 1.1.1.42). Catalysed by isocitrate dehydrogenase: A4V00_04030.
  Isocitrate <=> cis-Aconitate. Isocitrate <=> cis-Aconitate + H2O (R01900, EC 4.2.1.3). Catalysed by aconitate hydratase: A4V00_04025.
  cis-Aconitate <=> Citrate. Citrate <=> cis-Aconitate + H2O (R01325, EC 4.2.1.3). Catalysed by aconitate hydratase: A4V00_04025.
  Oxaloacetate + Acetyl-CoA <=> Citrate. Citrate + CoA <=> Acetyl-CoA + H2O + Oxaloacetate (R00351, EC 2.3.3.1). Catalysed by citrate synthase: A4V00_07375, A4V00_14600.
  Isocitrate <=> Oxalosuccinate. Isocitrate + NADP+ <=> Oxalosuccinate + NADPH + H+ (R01899, EC 1.1.1.42). Catalysed by isocitrate dehydrogenase: A4V00_04030.
  Oxalosuccinate <=> 2-Oxoglutarate. Oxalosuccinate <=> 2-Oxoglutarate + CO2 (R00268, EC 1.1.1.42). Catalysed by isocitrate dehydrogenase: A4V00_04030.
  2-Oxoglutarate <=> L-Glutamate. L-Glutamate + NADP+ + H2O <=> 2-Oxoglutarate + Ammonia + NADPH + H+ (R00248, EC 1.4.1.13, 1.4.1.4). Catalysed by glutamate dehydrogenase (NADP+): A4V00_14305; glutamate synthase (NADPH) small chain: A4V00_06635.
  Glycine <=> L-Serine. 5,10-Methylenetetrahydrofolate + Glycine + H2O <=> Tetrahydrofolate + L-Serine (R00945, EC 2.1.2.1). Catalysed by glycine hydroxymethyltransferase: glyA (A4V00_04320).
  Hydroxypyruvate <=> D-Glycerate. D-Glycerate + NAD+ <=> Hydroxypyruvate + NADH + H+ (R01388, EC 1.1.1.29). Catalysed by glycerate dehydrogenase: A4V00_00880.
  D-Glycerate <=> 2-Phospho-D-glycerate. D-Glycerate + ATP <=> 2-Phospho-D-glycerate + ADP (R08572, EC 2.7.1.165). Catalysed by glycerate 2-kinase: A4V00_00995.
  2-Phospho-D-glycerate <=> Phosphoenolpyruvate. 2-Phospho-D-glycerate <=> Phosphoenolpyruvate + H2O (R00658, EC 4.2.1.11). Catalysed by enolase 1/2/3: A4V00_02315.
  Phenylacetic acid <=> Phenylacetyl-CoA. ATP + Phenylacetic acid + CoA <=> AMP + Diphosphate + Phenylacetyl-CoA (R02539, EC 6.2.1.30). Catalysed by phenylacetate-CoA ligase: A4V00_04905.
  Acetate <=> Acetyl-CoA. ATP + Acetate + CoA <=> AMP + Diphosphate + Acetyl-CoA (R00235, EC 6.2.1.1). Catalysed by acetyl-CoA synthetase: A4V00_09210.
  Formate + Tetrahydrofolate <=> 10-Formyltetrahydrofolate. Tetrahydrofolate + Formate + ATP <=> ADP + Orthophosphate + 10-Formyltetrahydrofolate (R00943, EC 6.3.4.3). Catalysed by formate--tetrahydrofolate ligase: A4V00_17915.
  10-Formyltetrahydrofolate <=> 5,10-Methenyltetrahydrofolate. 5,10-Methenyltetrahydrofolate + H2O <=> 10-Formyltetrahydrofolate + H+ (R01655, EC 3.5.4.9). Catalysed by methylenetetrahydrofolate dehydrogenase (NADP+) / methenyltetrahydrofolate cyclohydrolase: A4V00_17955.
  5,10-Methenyltetrahydrofolate <=> 5,10-Methylenetetrahydrofolate. 5,10-Methylenetetrahydrofolate + NADP+ <=> 5,10-Methenyltetrahydrofolate + NADPH (R01220, EC 1.5.1.5). Catalysed by methylenetetrahydrofolate dehydrogenase (NADP+) / methenyltetrahydrofolate cyclohydrolase: A4V00_17955.
  5,10-Methylenetetrahydrofolate <=> 5-Methyltetrahydrofolate. 5-Methyltetrahydrofolate + NAD+ <=> 5,10-Methylenetetrahydrofolate + NADH + H+ (R07168, EC 1.5.1.54). Catalysed by methylenetetrahydrofolate reductase (NADH): A4V00_00155.
  L-Xylulose 5-phosphate <=> L-Ribulose 5-phosphate. L-Ribulose 5-phosphate <=> L-Xylulose 5-phosphate (R03244, EC 5.1.3.22). Catalysed by L-ribulose-5-phosphate 3-epimerase: A4V00_14635.
  L-Ribulose 5-phosphate <=> D-Xylulose 5-phosphate (R05850, EC 5.1.3.4). Catalysed by L-ribulose-5-phosphate 4-epimerase: A4V00_08805.
  D-Galacturonate <=> D-Tagaturonate (R01983, EC 5.3.1.12). Catalysed by glucuronate isomerase: A4V00_06570.
  2-Dehydro-3-deoxy-6-phospho-D-gluconate <=> Pyruvate + D-Glyceraldehyde 3-phosphate. 2-Dehydro-3-deoxy-6-phospho-D-gluconate <=> D-Glyceraldehyde 3-phosphate + Pyruvate (R05605, EC 4.1.2.14). Catalysed by 2-dehydro-3-deoxyphosphogluconate aldolase / (4S)-4-hydroxy-2-oxoglutarate aldolase: A4V00_06880.
  3-Oxopropanoate <=> Acetyl-CoA. 3-Oxopropanoate + CoA + NAD+ <=> Acetyl-CoA + CO2 + NADH + H+ (R00705, EC 1.2.1.18, 1.2.1.27). Catalysed by malonate-semialdehyde dehydrogenase (acetylating) / methylmalonate-semialdehyde dehydrogenase: A4V00_00980.
  3-Oxopropanoate <=> Acetyl-CoA. 3-Oxopropanoate + CoA + NADP+ <=> Acetyl-CoA + CO2 + NADPH + H+ (R00706, EC 1.2.1.18). Catalysed by malonate-semialdehyde dehydrogenase (acetylating) / methylmalonate-semialdehyde dehydrogenase: A4V00_00980.
  D-Fructose 6-phosphate <=> D-Fructose 1,6-bisphosphate. ATP + D-Fructose 6-phosphate <=> ADP + D-Fructose 1,6-bisphosphate (R00756, EC 2.7.1.11). Catalysed by 6-phosphofructokinase 1: A4V00_18900; ATP-dependent phosphofructokinase / diphosphate-dependent phosphofructokinase: A4V00_00665.
  Sulfate <=> Adenylyl sulfate. ATP + Sulfate <=> Diphosphate + Adenylyl sulfate (R00529, EC 2.7.7.4). Catalysed by sulfate adenylyltransferase subunit 2: A4V00_15610.
  3'-Phosphoadenylyl sulfate <=> Sulfite. Thioredoxin + 3'-Phosphoadenylyl sulfate <=> Thioredoxin disulfide + Sulfite + Adenosine 3',5'-bisphosphate (R02021, EC 1.8.4.8). Catalysed by phosphoadenosine phosphosulfate reductase: A4V00_13010.
  Glycolate <=> Glyoxylate. Glycolate + NAD+ <=> Glyoxylate + NADH + H+ (R00717, EC 1.1.1.29). Catalysed by glycerate dehydrogenase: A4V00_00880.
  Pyruvate <=> Phosphoenolpyruvate. ATP + Pyruvate <=> ADP + Phosphoenolpyruvate (R00200, EC 2.7.1.40). Catalysed by pyruvate kinase: A4V00_08195.
  Oxaloacetate <=> Phosphoenolpyruvate. GTP + Oxaloacetate <=> GDP + Phosphoenolpyruvate + CO2 (R00431, EC 4.1.1.32). Catalysed by phosphoenolpyruvate carboxykinase (GTP): A4V00_13855.
  Oxaloacetate <=> Phosphoenolpyruvate. ITP + Oxaloacetate <=> IDP + Phosphoenolpyruvate + CO2 (R00726, EC 4.1.1.32). Catalysed by phosphoenolpyruvate carboxykinase (GTP): A4V00_13855.
  L-Glutamate <=> L-Glutamine. 2 L-Glutamate + NADP+ <=> L-Glutamine + 2-Oxoglutarate + NADPH + H+ (R00114, EC 1.4.1.13). Catalysed by glutamate synthase (NADPH) small chain: A4V00_06635.
  L-Glutamate <=> L-Glutamyl-tRNA(Glu). tRNA(Glu) + L-Glutamate + ATP <=> L-Glutamyl-tRNA(Glu) + Diphosphate + AMP (R05578, EC 6.1.1.17). Catalysed by glutamyl-tRNA synthetase: A4V00_00455, A4V00_07460.
  3-Phospho-D-glycerate <=> 3-Phosphonooxypyruvate. 3-Phospho-D-glycerate + NAD+ <=> 3-Phosphonooxypyruvate + NADH + H+ (R01513, EC 1.1.1.95). Catalysed by D-3-phosphoglycerate dehydrogenase / 2-oxoglutarate reductase: A4V00_14185.
  Glycerone phosphate <=> Methylglyoxal. Glycerone phosphate <=> Methylglyoxal + Orthophosphate (R01016, EC 4.2.3.3). Catalysed by methylglyoxal synthase: A4V00_13890.
  D-Fructose 6-phosphate <=> D-Fructose 1,6-bisphosphate. Diphosphate + D-Fructose 6-phosphate <=> Orthophosphate + D-Fructose 1,6-bisphosphate (R00764, EC 2.7.1.90). Catalysed by ATP-dependent phosphofructokinase / diphosphate-dependent phosphofructokinase: A4V00_00665.
  D-Ribose 5-phosphate <=> 5-Phospho-alpha-D-ribose 1-diphosphate. ATP + D-Ribose 5-phosphate <=> AMP + 5-Phospho-alpha-D-ribose 1-diphosphate (R01049, EC 2.7.6.1). Catalysed by ribose-phosphate pyrophosphokinase: A4V00_12195.
  Glutaconyl-1-CoA <=> Crotonoyl-CoA. Glutaconyl-1-CoA <=> Crotonoyl-CoA + CO2 (R03028, EC 1.3.8.6, 7.2.4.5). Catalysed by carboxybiotin decarboxylase: A4V00_06765; glutaconyl-CoA/methylmalonyl-CoA decarboxylase subunit gamma: A4V00_06760; glutaconyl-CoA/methylmalonyl-CoA decarboxylase subunit delta: A4V00_06755.
  L-Serine <=> O-Acetyl-L-serine. L-Serine + Acetyl-CoA <=> O-Acetyl-L-serine + CoA (R00586, EC 2.3.1.30). Catalysed by serine O-acetyltransferase: A4V00_12200.
  Hydrogen sulfide + O-Acetyl-L-serine <=> Acetate + L-Cysteine. O-Acetyl-L-serine + Hydrogen sulfide <=> L-Cysteine + Acetate (R00897, EC 2.5.1.47). Catalysed by cysteine synthase: A4V00_08270.
  L-Serine <=> 5,10-Methylenetetrahydromethanopterin. L-Serine + 5,6,7,8-Tetrahydromethanopterin <=> 5,10-Methylenetetrahydromethanopterin + Glycine + H2O (R09099, EC 2.1.2.1). Catalysed by glycine hydroxymethyltransferase: glyA.
  2-Phospho-D-glycerate <=> 3-Phospho-D-glycerate (R01518, EC 5.4.2.12). Catalysed by 2,3-bisphosphoglycerate-independent phosphoglycerate mutase: A4V00_04655.
  alpha-D-Glucose 6-phosphate <=> beta-D-Fructose 6-phosphate (R02740, EC 5.3.1.9). Catalysed by glucose-6-phosphate isomerase: A4V00_04770.
  2-Keto-D-gluconic acid <=> 6-Phospho-2-dehydro-D-gluconate. ATP + 2-Keto-D-gluconic acid <=> ADP + 6-Phospho-2-dehydro-D-gluconate (R02658, EC 2.7.1.13). Catalysed by dehydrogluconokinase: A4V00_07015.
  L-Aspartate 4-semialdehyde <=> (2S,4S)-4-Hydroxy-2,3,4,5-tetrahydrodipicolinate. L-Aspartate 4-semialdehyde + Pyruvate <=> (2S,4S)-4-Hydroxy-2,3,4,5-tetrahydrodipicolinate + H2O (R10147, EC 4.3.3.7). Catalysed by 4-hydroxy-tetrahydrodipicolinate synthase: A4V00_01000, A4V00_18010.
  Ammonia <=> L-Glutamine. ATP + L-Glutamate + Ammonia <=> ADP + Orthophosphate + L-Glutamine (R00253, EC 6.3.1.2). Catalysed by glutamine synthetase: A4V00_15085, A4V00_15200, A4V00_15220.
  3'-Phosphoadenylyl sulfate <=> Adenylyl sulfate. 3'-Phosphoadenylyl sulfate + H2O <=> Adenylyl sulfate + Orthophosphate (R00508, EC 3.1.3.7). Catalysed by bifunctional oligoribonuclease and PAP phosphatase NrnA: A4V00_09845.
  D-Glucose 1-phosphate <=> UDP-glucose. UTP + D-Glucose 1-phosphate <=> Diphosphate + UDP-glucose (R00289, EC 2.7.7.9). Catalysed by UTP--glucose-1-phosphate uridylyltransferase: A4V00_07085.
  Ethanol <=> Acetaldehyde. Ethanol + NAD+ <=> Acetaldehyde + NADH + H+ (R00754, EC 1.1.1.1). Catalysed by acetaldehyde dehydrogenase / alcohol dehydrogenase: A4V00_04285.
  D-Fructose 1-phosphate <=> Glycerone phosphate. D-Fructose 1-phosphate <=> Glycerone phosphate + D-Glyceraldehyde (R02568, EC 4.1.2.13). Catalysed by fructose-bisphosphate aldolase, class II: A4V00_03510, A4V00_16635.
  alpha-D-Glucose <=> beta-D-Glucose (R01602, EC 5.1.3.3). Catalysed by aldose 1-epimerase: A4V00_00480, A4V00_12340.
  beta-D-Glucose <=> beta-D-Glucose 6-phosphate. ATP + beta-D-Glucose <=> ADP + beta-D-Glucose 6-phosphate (R01600, EC 2.7.1.2). Catalysed by glucokinase: A4V00_00485.
  alpha-D-Glucose <=> alpha-D-Glucose 6-phosphate. ATP + alpha-D-Glucose <=> ADP + alpha-D-Glucose 6-phosphate (R01786, EC 2.7.1.2). Catalysed by glucokinase: A4V00_00485.
  D-Glucose 1-phosphate <=> alpha-D-Glucose 6-phosphate (R00959, EC 5.4.2.2). Catalysed by phosphoglucomutase: A4V00_08560.
  Butanal <=> Butanoyl-CoA. Butanal + CoA + NAD+ <=> Butanoyl-CoA + NADH + H+ (R01172, EC 1.2.1.10). Catalysed by acetaldehyde dehydrogenase / alcohol dehydrogenase: A4V00_04285.
  2,4,6/3,5-Pentahydroxycyclohexanone <=> 3D-3,5/4-Trihydroxycyclohexane-1,2-dione. 2,4,6/3,5-Pentahydroxycyclohexanone <=> 3D-3,5/4-Trihydroxycyclohexane-1,2-dione + H2O (R02782, EC 4.2.1.44). Catalysed by inosose dehydratase: A4V00_06875.
  D-Glucuronate <=> D-Fructuronate (R01482, EC 5.3.1.12). Catalysed by glucuronate isomerase: A4V00_06570.
  L-Homoserine <=> O-Phospho-L-homoserine. ATP + L-Homoserine <=> ADP + O-Phospho-L-homoserine (R01771, EC 2.7.1.39). Catalysed by homoserine kinase: A4V00_02635.
  O-Phospho-L-homoserine <=> L-Threonine. O-Phospho-L-homoserine + H2O <=> L-Threonine + Orthophosphate (R01466, EC 4.2.3.1). Catalysed by threonine synthase: A4V00_00055.
  L-Homoserine <=> L-Aspartate 4-semialdehyde. L-Homoserine + NAD+ <=> L-Aspartate 4-semialdehyde + NADH + H+ (R01773, EC 1.1.1.3). Catalysed by homoserine dehydrogenase: A4V00_02640.
  L-Homoserine <=> L-Aspartate 4-semialdehyde. L-Homoserine + NADP+ <=> L-Aspartate 4-semialdehyde + NADPH + H+ (R01775, EC 1.1.1.3). Catalysed by homoserine dehydrogenase: A4V00_02640.
  L-Homoserine <=> O-Succinyl-L-homoserine. Succinyl-CoA + L-Homoserine <=> CoA + O-Succinyl-L-homoserine (R01777, EC 2.3.1.46). Catalysed by homoserine O-succinyltransferase/O-acetyltransferase: A4V00_06110.
  L-Rhamnulose <=> L-Rhamnulose 1-phosphate. ATP + L-Rhamnulose <=> ADP + L-Rhamnulose 1-phosphate (R03014, EC 2.7.1.5). Catalysed by rhamnulokinase: A4V00_10895.
  L-Rhamnulose 1-phosphate <=> (S)-Lactaldehyde + Glycerone phosphate. L-Rhamnulose 1-phosphate <=> Glycerone phosphate + (S)-Lactaldehyde (R02263, EC 4.1.2.19). Catalysed by rhamnulose-1-phosphate aldolase: A4V00_10885.
  (S)-Lactate <=> Pyruvate. (S)-Lactate + NAD+ <=> Pyruvate + NADH + H+ (R00703, EC 1.1.1.27). Catalysed by L-lactate dehydrogenase: A4V00_14455.
  N-Succinyl-LL-2,6-diaminoheptanedioate <=> LL-2,6-Diaminoheptanedioate. N-Succinyl-LL-2,6-diaminoheptanedioate + H2O <=> Succinate + LL-2,6-Diaminoheptanedioate (R02734, EC 3.5.1.18). Catalysed by succinyl-diaminopimelate desuccinylase: A4V00_04255.
  LL-2,6-Diaminoheptanedioate <=> meso-2,6-Diaminoheptanedioate (R02735, EC 5.1.1.7). Catalysed by diaminopimelate epimerase: A4V00_15110.
  meso-2,6-Diaminoheptanedioate <=> L-Lysine. meso-2,6-Diaminoheptanedioate <=> L-Lysine + CO2 (R00451, EC 4.1.1.20). Catalysed by diaminopimelate decarboxylase: A4V00_00090.
  L-Fuculose 1-phosphate <=> (S)-Lactaldehyde + Glycerone phosphate. L-Fuculose 1-phosphate <=> Glycerone phosphate + (S)-Lactaldehyde (R02262, EC 4.1.2.17). Catalysed by L-fuculose-phosphate aldolase: A4V00_04245.
  2-Carboxy-2,5-dihydro-5-oxofuran-2-acetate <=> 2-Oxo-2,3-dihydrofuran-5-acetate. 2-Carboxy-2,5-dihydro-5-oxofuran-2-acetate <=> 2-Oxo-2,3-dihydrofuran-5-acetate + CO2 (R03470, EC 4.1.1.44). Catalysed by 4-carboxymuconolactone decarboxylase: A4V00_17805, A4V00_17870.
  D-Allose 6-phosphate <=> D-Allulose 6-phosphate (R09030, EC 5.3.1.6). Catalysed by ribose 5-phosphate isomerase B: A4V00_17930.
  O-Phospho-L-serine <=> 3-Phosphonooxypyruvate. O-Phospho-L-serine + 2-Oxoglutarate <=> 3-Phosphonooxypyruvate + L-Glutamate (R04173, EC 2.6.1.52). Catalysed by phosphoserine aminotransferase: A4V00_14190.
  2,3,4,5-Tetrahydrodipicolinate <=> (2S,4S)-4-Hydroxy-2,3,4,5-tetrahydrodipicolinate. 2,3,4,5-Tetrahydrodipicolinate + NAD+ + H2O <=> (2S,4S)-4-Hydroxy-2,3,4,5-tetrahydrodipicolinate + NADH + H+ (R04198, EC 1.17.1.8). Catalysed by 4-hydroxy-tetrahydrodipicolinate reductase: A4V00_18005.
  2,3,4,5-Tetrahydrodipicolinate <=> (2S,4S)-4-Hydroxy-2,3,4,5-tetrahydrodipicolinate. 2,3,4,5-Tetrahydrodipicolinate + NADP+ + H2O <=> (2S,4S)-4-Hydroxy-2,3,4,5-tetrahydrodipicolinate + NADPH + H+ (R04199, EC 1.17.1.8). Catalysed by 4-hydroxy-tetrahydrodipicolinate reductase: A4V00_18005.
  Protoanemonin <=> cis-Acetylacrylate. Protoanemonin + H2O <=> cis-Acetylacrylate (R05510, EC 3.1.1.45). Catalysed by carboxymethylenebutenolidase: A4V00_10290.
  N-Succinyl-LL-2,6-diaminoheptanedioate <=> N-Succinyl-2-L-amino-6-oxoheptanedioate. N-Succinyl-LL-2,6-diaminoheptanedioate + 2-Oxoglutarate <=> N-Succinyl-2-L-amino-6-oxoheptanedioate + L-Glutamate (R04475, EC 2.6.1.17). Catalysed by acetylornithine/N-succinyldiaminopimelate aminotransferase: A4V00_00530.
  cis-4-Carboxymethylenebut-2-en-4-olide <=> 2-Maleylacetate. cis-4-Carboxymethylenebut-2-en-4-olide + H2O <=> 2-Maleylacetate (R03893, EC 3.1.1.45). Catalysed by carboxymethylenebutenolidase: A4V00_10290.
  Chloroacetic acid <=> Glycolate. Chloroacetic acid + H2O <=> Glycolate + Hydrochloric acid (R05287, EC 3.8.1.2). Catalysed by 2-haloacid dehalogenase: A4V00_13570.
  trans-3-Chloro-2-propene-1-ol <=> trans-3-Chloroallyl aldehyde. trans-3-Chloro-2-propene-1-ol + NAD+ <=> trans-3-Chloroallyl aldehyde + NADH + H+ (R05233, EC 1.1.1.1). Catalysed by acetaldehyde dehydrogenase / alcohol dehydrogenase: A4V00_04285.
  cis-3-Chloro-2-propene-1-ol <=> cis-3-Chloroallyl aldehyde. cis-3-Chloro-2-propene-1-ol + NAD+ <=> cis-3-Chloroallyl aldehyde + NADH + H+ (R05234, EC 1.1.1.1). Catalysed by acetaldehyde dehydrogenase / alcohol dehydrogenase: A4V00_04285.
  cis-2-Chloro-4-carboxymethylenebut-2-en-1,4-olide <=> 2-Chloromaleylacetate. cis-2-Chloro-4-carboxymethylenebut-2-en-1,4-olide + H2O <=> 2-Chloromaleylacetate (R05511, EC 3.1.1.45). Catalysed by carboxymethylenebutenolidase: A4V00_10290.
  trans-4-Carboxymethylenebut-2-en-4-olide <=> 2-Maleylacetate. trans-4-Carboxymethylenebut-2-en-4-olide + H2O <=> 2-Maleylacetate (R06838, EC 3.1.1.45). Catalysed by carboxymethylenebutenolidase: A4V00_10290.
  D-Mannonate <=> 2-Dehydro-3-deoxy-D-gluconate. D-Mannonate <=> 2-Dehydro-3-deoxy-D-gluconate + H2O (R05606, EC 4.2.1.8). Catalysed by mannonate dehydratase: A4V00_06575.
  2,5-Dichloro-carboxymethylenebut-2-en-4-olide <=> 2,5-Dichloro-4-oxohex-2-enedioate. 2,5-Dichloro-carboxymethylenebut-2-en-4-olide + H2O <=> 2,5-Dichloro-4-oxohex-2-enedioate (R06835, EC 3.1.1.45). Catalysed by carboxymethylenebutenolidase: A4V00_10290.
  1-Hydroxymethylnaphthalene <=> 1-Naphthaldehyde. 1-Hydroxymethylnaphthalene + NAD+ <=> 1-Naphthaldehyde + NADH + H+ (R06917, EC 1.1.1.1). Catalysed by acetaldehyde dehydrogenase / alcohol dehydrogenase: A4V00_04285.
  (2-Naphthyl)methanol <=> 2-Naphthaldehyde. (2-Naphthyl)methanol + NAD+ <=> 2-Naphthaldehyde + NADH + H+ (R06927, EC 1.1.1.1). Catalysed by acetaldehyde dehydrogenase / alcohol dehydrogenase: A4V00_04285.
  5-Fluoromuconolactone <=> 2-Maleylacetate. 5-Fluoromuconolactone + H2O <=> 2-Maleylacetate + Hydrofluoric acid (R08120, EC 3.1.1.45). Catalysed by carboxymethylenebutenolidase: A4V00_10290.
  4-Fluoromuconolactone <=> 2-Maleylacetate. 4-Fluoromuconolactone + H2O <=> 2-Maleylacetate + Hydrofluoric acid (R08121, EC 3.1.1.45). Catalysed by carboxymethylenebutenolidase: A4V00_10290.
  2,3,5-Trichlorodienelactone <=> 2,3,5-Trichloromaleylacetate. 2,3,5-Trichlorodienelactone + H2O <=> 2,3,5-Trichloromaleylacetate (R09136, EC 3.1.1.45). Catalysed by carboxymethylenebutenolidase: A4V00_10290.
  3-Chloro-2-methyldienelactone <=> 3-Chloro-2-methylmaleylacetate. 3-Chloro-2-methyldienelactone + H2O <=> 3-Chloro-2-methylmaleylacetate (R09220, EC 3.1.1.45). Catalysed by carboxymethylenebutenolidase: A4V00_10290.
  2-Chloro-5-methyl-cis-dienelactone <=> 2-Chloro-5-methylmaleylacetate. 2-Chloro-5-methyl-cis-dienelactone + H2O <=> 2-Chloro-5-methylmaleylacetate (R09222, EC 3.1.1.45). Catalysed by carboxymethylenebutenolidase: A4V00_10290.
  scyllo-Inositol <=> 2,4,6/3,5-Pentahydroxycyclohexanone. scyllo-Inositol + NADP+ <=> 2,4,6/3,5-Pentahydroxycyclohexanone + NADPH + H+ (R09954, EC 1.1.1.-). Catalysed by scyllo-inositol 2-dehydrogenase (NADP+): A4V00_00685.

## Other genes on the map
  A4V00_06915: 5-dehydro-4-deoxy-D-glucuronate isomerase [K01815; EC 5.3.1.17]

## Modules complete in this genome
  Phosphate acetyltransferase-acetate kinase pathway, acetyl-CoA => acetate (M00579)
